One subsystem of Cacetobut_824Reg_glc (ErlonMendes/Engenharia-Quimica-MATLAB), a genome-scale metabolic model of Clostridium acetobutylicum ATCC 824: 92 reactions and 95 genes.

1. aspartate kinase, irreversible
   ATP + L-Aspartate -> ADP + 4-Phospho-L-aspartate  (cytosol)
   Genes: CAC0278 or CAC1810

2. aspartate-semialdehyde dehydrogenase, irreversible
   H+ + NADPH + 4-Phospho-L-aspartate -> Phosphate + NADP+ + L-Aspartate 4-semialdehyde  (cytosol)
   Genes: CAC0022 or CAC0568

3. homoserine dehydrogenase (NADPH), EC 1.1.1.3
   NADP+ + L-Homoserine <-> H+ + NADPH + L-Aspartate 4-semialdehyde  (cytosol)
   Genes: CAC0998

4. dihydrodipicolinate synthase
   Pyruvate + L-Aspartate 4-semialdehyde -> H+ + 2 H2O + 2,3-Dihydrodipicolinate  (cytosol)
   Genes: CAC2378 or CAC3600

5. dihydrodipicolinate reductase (NADPH), EC 1.3.1.26
   H+ + NADPH + 2,3-Dihydrodipicolinate -> NADP+ + 2,3,4,5-Tetrahydrodipicolinate  (cytosol)
   Genes: CAC2379

6. dihydroxy-acid dehydratase (2,3-dihydroxy-3-methylbutanoate), EC 4.2.1.9
   (R)-2,3-Dihydroxy-3-methylbutanoate -> H2O + 3-Methyl-2-oxobutanoate  (cytosol)
   Genes: CAC3604 or CAC3170

7. valine transaminase, EC 2.6.1.42, 2.6.1.6
   2-Oxoglutarate + L-Valine <-> 3-Methyl-2-oxobutanoate + L-Glutamate  (cytosol)
   Genes: CAC1479 or CAC2226

8. aspartate transaminase, EC 2.6.1.1
   2-Oxoglutarate + L-Aspartate <-> Oxaloacetate + L-Glutamate  (cytosol)
   Genes: CAC1819 or CAC0221 or CAC1715 or CAC1001 or CAC2832

9. L-Cysteate:2-oxoglutarate aminotransferase, EC 2.6.1.1
   2-Oxoglutarate + L-Cysteate <-> L-Glutamate + 3-Sulfopyruvate  (cytosol)
   Genes: CAC1819 or CAC0221 or CAC1715 or CAC1001 or CAC2832

10. acetylornithine transaminase, EC 2.6.1.11
   2-Oxoglutarate + N2-Acetyl-L-ornithine <-> L-Glutamate + N-Acetyl-L-glutamate 5-semialdehyde  (cytosol)
   Genes: CAC2388

11. N-acetyl-g-glutamyl-phosphate reductase, EC 1.2.1.38
   Phosphate + NADP+ + N-Acetyl-L-glutamate 5-semialdehyde <-> H+ + NADPH + N-Acetyl-L-glutamyl 5-phosphate  (cytosol)
   Genes: CAC2390

12. glutamine synthetase, EC 6.3.1.2
   ATP + Ammonium + L-Glutamate -> ADP + H+ + Phosphate + L-Glutamine  (cytosol)
   Genes: CAC2658

13. anthranilate synthase, EC 4.1.3.27
   chorismate + L-Glutamine -> H+ + Pyruvate + L-Glutamate + Anthranilate  (cytosol)
   Genes: CAC3163 or CAC3162

14. anthranilate phosphoribosyltransferase, EC 2.4.2.18
   Anthranilate + 5-Phospho-alpha-D-ribose 1-diphosphate -> Diphosphate + N-(5-Phospho-D-ribosyl)anthranilate  (cytosol)
   Genes: CAC3161

15. phosphoribosylanthranilate isomerase, EC 5.3.1.24
   N-(5-Phospho-D-ribosyl)anthranilate <-> 1-(2-Carboxyphenylamino)-1-deoxy-D-ribulose 5-phosphate  (cytosol)
   Genes: CAC3159

16. indole-3-glycerol-phosphate synthase, EC 4.1.1.48
   H+ + 1-(2-Carboxyphenylamino)-1-deoxy-D-ribulose 5-phosphate -> H2O + CO2 + C'-(3-Indolyl)-glycerol 3-phosphate  (cytosol)
   Genes: CAC3160

17. tryptophan synthase (indoleglycerol phosphate), EC 4.2.1.20
   L-Serine + C'-(3-Indolyl)-glycerol 3-phosphate -> H2O + Glyceraldehyde 3-phosphate + L-Tryptophan  (cytosol)
   Genes: CAC3158 and CAC3157

18. tryptophan synthase (indoleglycerol phosphate), EC 4.1.2.8, 4.2.1.20
   C'-(3-Indolyl)-glycerol 3-phosphate -> Glyceraldehyde 3-phosphate + Indole  (cytosol)
   Genes: CAC3158 and CAC3157

19. tryptophan synthase (indole), EC 4.2.1.122, 4.2.1.20
   L-Serine + Indole -> H2O + L-Tryptophan  (cytosol)
   Genes: CAC3158 and CAC3157

20. glutamate 5-kinase, EC 2.7.2.11
   ATP + L-Glutamate -> ADP + L-Glutamate 5-phosphate  (cytosol)
   Genes: CAC3253

21. glutamate-5-semialdehyde dehydrogenase, EC 1.2.1.41
   H+ + NADPH + L-Glutamate 5-phosphate -> Phosphate + NADP+ + L-Glutamate 5-semialdehyde  (cytosol)
   Genes: CAC3254

22. glutamate dehydrogenase (NADP), EC 1.4.1.13, 1.4.1.3, 1.4.1.4
   H2O + NADP+ + L-Glutamate <-> H+ + NADPH + 2-Oxoglutarate + Ammonium  (cytosol)
   Genes: CAC0737

23. L-erythro-4-Hydroxyglutamate:2-oxoglutarate aminotransferase, EC 2.6.1.23
   2-Oxoglutarate + L-erythro-4-Hydroxyglutamate -> 4-Hydroxy-2-oxoglutarate + L-Glutamate  (cytosol)
   Genes: CAC1819 or CAC0221 or CAC1715 or CAC1001 or CAC2832

24. ornithine transacetylase, EC 2.3.1.35
   L-Glutamate + N2-Acetyl-L-ornithine <-> Ornithine + N-Acetyl-L-glutamate  (cytosol)
   Genes: CAC2391 or CAC3020

25. acetylglutamate kinase, EC 2.7.2.8
   ATP + N-Acetyl-L-glutamate -> ADP + N-Acetyl-L-glutamyl 5-phosphate  (cytosol)
   Genes: CAC2389

26. ornithine carbamoyltransferase, EC 2.1.3.3
   Ornithine + Carbamoyl phosphate <-> H+ + Phosphate + L-Citrulline  (cytosol)
   Genes: CAC0316

27. argininosuccinate synthase, reversible
   ATP + L-Aspartate + L-Citrulline <-> H+ + Diphosphate + AMP + N(omega)-(L-Arginino)succinate  (cytosol)
   Genes: CAC0973

28. argininosuccinate lyase, EC 4.3.2.1
   N(omega)-(L-Arginino)succinate <-> Fumarate + L-Arginine  (cytosol)
   Genes: CAC0974

29. ornithine cyclodeaminase, EC 4.3.1.12
   Ornithine -> Ammonium + L-Proline  (cytosol)

30. proline oxidase (L-proline, NAD), EC 1.5.1.2, 1.5.99.8
   NAD+ + L-Proline -> 2 H+ + NADH + 1-Pyrroline-5-carboxylate  (cytosol)
   Genes: CAC3252

31. pyrroline-5-carboxylate reductase, EC 1.5.1.2
   2 H+ + NADPH + 1-Pyrroline-5-carboxylate -> NADP+ + L-Proline  (cytosol)
   Genes: CAC3252

32. pyrroline-5-carboxylate reductase, EC 1.5.1.2, 1.5.99.8
   2 H+ + NADH + 1-Pyrroline-5-carboxylate -> NAD+ + L-Proline  (cytosol)
   Genes: CAC3252

33. N-acetylglutamate synthase, EC 2.3.1.1
   Acetyl-CoA + L-Glutamate -> H+ + CoA + N-Acetyl-L-glutamate  (cytosol)
   Genes: CAC2391 or CAC3020

34. leucine transaminase, EC 2.6.1.42, 2.6.1.6, 2.6.1.67
   L-Glutamate + 4-Methyl-2-oxopentanoate <-> 2-Oxoglutarate + L-Leucine  (cytosol)
   Genes: CAC1479 or CAC2226

35. glutamate synthase (NADPH), EC 1.4.1.13
   H+ + NADPH + 2-Oxoglutarate + L-Glutamine -> NADP+ + 2 L-Glutamate  (cytosol)
   Genes: CAC0764 and CAC1674 and CAC1673

36. isoleucine transaminase, EC 2.6.1.42
   2-Oxoglutarate + L-Isoleucine <-> L-Glutamate + (S)-3-Methyl-2-oxopentanoate  (cytosol)
   Genes: CAC1479 or CAC2226

37. histidinol-phosphate transaminase, EC 2.6.1.9
   L-Glutamate + 3-(Imidazol-4-yl)-2-oxopropyl phosphate -> 2-Oxoglutarate + L-Histidinol phosphate  (cytosol)
   Genes: CAC3031

38. phenylalanine transaminase, EC 2.6.1.1, 2.6.1.5, 2.6.1.57
   2-Oxoglutarate + Phenyl acetate <-> L-Glutamate + Phenylpyruvate  (cytosol)
   Genes: CAC0375 or CAC2380

39. L-Cysteine:2-oxoglutarate aminotransferase
   2-Oxoglutarate + L-Cysteine <-> Mercaptopyruvate + L-Glutamate  (cytosol)
   Genes: CAC1819 or CAC0221 or CAC1715 or CAC1001 or CAC2832

40. tyrosine-a-ketoglutarate aminotransferase, EC 2.6.1.1, 2.6.1.5, 2.6.1.57
   2-Oxoglutarate + L-Tyrosine <-> L-Glutamate + 3-(4-Hydroxyphenyl)pyruvate  (cytosol)
   Genes: CAC1819 or CAC0221 or CAC1715 or CAC1001 or CAC2832

41. succinyldiaminopimelate transaminase, EC 2.6.1.17
   2-Oxoglutarate + N-Succinyl-LL-2,6-diaminoheptanedioate <-> L-Glutamate + N-Succinyl-2-L-amino-6-oxoheptanedioate  (cytosol)
   Genes: CAC2380

42. homocitrate synthase
   H2O + Acetyl-CoA + 2-Oxoglutarate -> H+ + CoA + Homocitrate  (cytosol)
   Genes: CAC0260

43. histidinol-phosphatase, EC 3.1.3.15
   H2O + L-Histidinol phosphate -> Phosphate + L-Histidinol  (cytosol)
   Genes: CAC3053 or CAC2727

44. histidinol dehydrogenase, EC 1.1.1.23
   H2O + 2 NAD+ + L-Histidinol -> 3 H+ + 2 NADH + L-Histidine  (cytosol)
   Genes: CAC0937

45. acetolactate synthase (Also catalyzes ACHBS), EC 2.2.1.6
   H+ + 2 Pyruvate -> CO2 + L-Alanine  (cytosol)
   Genes: (CAC3176 and CAC3169) or CAC3652

46. ketol-acid reductoisomerase (2,3-dihydroxy-3-methylbutanoate), EC 1.1.1.383, 1.1.1.86
   NADP+ + (R)-2,3-Dihydroxy-3-methylbutanoate <-> H+ + NADPH + L-Alanine  (cytosol)
   Genes: CAC0091

47. 2-aceto-2-hydroxybutanoate synthase, EC 2.2.1.6
   H+ + Pyruvate + 2-Oxobutanoate -> CO2 + (S)-2-Aceto-2-hydroxybutanoate  (cytosol)
   Genes: (CAC3176 and CAC3169) or CAC3652

48. ketol-acid reductoisomerase (2-Acetolactate), EC 1.1.1.86
   H+ + NADPH + (S)-2-Aceto-2-hydroxybutanoate <-> NADP+ + (R)-2,3-Dihydroxy-3-methylpentanoate  (cytosol)
   Genes: CAC0091

49. Dihydroxy-acid dehydratase (2,3-dihydroxy-3-methylpentanoate), EC 4.2.1.9
   (R)-2,3-Dihydroxy-3-methylpentanoate -> H2O + (S)-3-Methyl-2-oxopentanoate  (cytosol)
   Genes: CAC3604 or CAC3170

50. asparagine synthase (glutamine-hydrolysing), EC 6.3.5.4
   ATP + H2O + L-Aspartate + L-Glutamine -> H+ + Diphosphate + L-Asparagine + AMP + L-Glutamate  (cytosol)
   Genes: CAC2243 or CAC2249

51. D-erythro-imidazole glycerol phosphate synthase, EC 2.4.2.-, 4.1.3.-, 4.3.2.
   L-Glutamine + 5-[(5-phospho-1-deoxyribulos-1-ylamino)methylideneamino]-1-(5-phosphoribosyl)imidazole-4-carboxamide -> H+ + L-Glutamate + D-erythro-1-(Imidazol-4-yl)glycerol 3-phosphate + 5-Amino-1-(5-Phospho-D-ribosyl)imidazole-4-carboxamide  (cytosol)
   Genes: CAC0939 and CAC0941

52. imidazoleglycerol-phosphate dehydratase, EC 4.2.1.19
   D-erythro-1-(Imidazol-4-yl)glycerol 3-phosphate -> H2O + 3-(Imidazol-4-yl)-2-oxopropyl phosphate  (cytosol)
   Genes: CAC0938

53. homoserine kinase, EC 2.7.1.39
   ATP + L-Homoserine -> ADP + H+ + O-Phospho-L-homoserine  (cytosol)
   Genes: CAC1235

54. threonine synthase, EC 4.2.3.1
   H2O + O-Phospho-L-homoserine -> Phosphate + L-Threonine  (cytosol)
   Genes: CAC0999

55. homoserine O-succinyltransferase, EC 2.3.1.46
   L-Homoserine + Succinyl-CoA -> CoA + O-Succinyl-L-homoserine  (cytosol)
   Genes: CAC1825

56. Cystathionine gamma-synthase
   O-Succinyl-L-homoserine + L-Cysteine -> H+ + L-Cystathionine + Succinate  (cytosol)
   Genes: CAC0390

57. cystathionine b-lyase, EC 4.4.1.8
   H2O + L-Cystathionine -> Pyruvate + Ammonium + L-Homocysteine  (cytosol)
   Genes: CAC0930 or CAC0391

58. methionine synthase, EC 2.1.1.13
   L-Homocysteine + 5-Methyltetrahydrofolate -> H+ + 5,6,7,8-Tetrahydrofolate + 5,10-Methenyltetrahydrofolate  (cytosol)
   Genes: CAC0578

59. formate-tetrahydrofolate ligase
   ATP + 5,6,7,8-Tetrahydrofolate + Formate <-> ADP + Phosphate + 10-Formyltetrahydrofolate  (cytosol)
   Genes: CAC3201

60. glycine hydroxymethyltransferase, reversible, EC 2.1.2.1
   L-Serine + 5,6,7,8-Tetrahydrofolate <-> H2O + Glycine + 5,10-Methylenetetrahydrofolate  (cytosol)
   Genes: CAC2264

61. 5,10-methylenetetrahydrofolate reductase (NADH), EC 1.5.1.20
   2 H+ + NADH + 5,10-Methylenetetrahydrofolate -> NAD+ + 5-Methyltetrahydrofolate  (cytosol)
   Genes: CAC0291

62. adenosylhomocysteinase
   H2O + S-Adenosyl-L-homocysteine <-> L-Homocysteine + Adenosine  (cytosol)

63. Cystathionine gamma-synthase
   H2O + O-Succinyl-L-homoserine -> H+ + Ammonium + 2-Oxobutanoate + Succinate  (cytosol)
   Genes: CAC0390

64. Cystathionine gamma-synthase
   O-Succinyl-L-homoserine + Hydrogen sulfide -> H+ + L-Homocysteine + Succinate  (cytosol)
   Genes: CAC0390

65. 3-isopropylmalate dehydrogenase, EC 1.1.1.85
   NAD+ + 3-Carboxy-2-hydroxy-4-methylpentanoate -> H+ + NADH + 3-Carboxy-4-methyl-2-oxopentanoate  (cytosol)
   Genes: CAC3171

66. spontaneous reaction
   H+ + 3-Carboxy-4-methyl-2-oxopentanoate -> CO2 + 4-Methyl-2-oxopentanoate  (cytosol)

67. 3-isopropylmalate dehydratase, EC 4.2.1.33
   3-Carboxy-2-hydroxy-4-methylpentanoate <-> H2O + 2-Isopropylmaleate  (cytosol)
   Genes: CAC3172 and CAC3173

68. 2-isopropylmalate hydratase, EC 4.2.1.33
   H2O + 2-Isopropylmaleate <-> 3-Carboxy-3-hydroxy-4-methylpentanoate  (cytosol)
   Genes: CAC3172 and CAC3173

69. serine O-acetyltransferase, EC 2.3.1.30
   Acetyl-CoA + L-Serine <-> CoA + O-Acetyl-L-serine  (cytosol)
   Genes: CAC0687

70. Cystathionine gamma-synthase
   O-Acetyl-L-serine + Thiosulfate -> Acetate + S-Sulfo-L-cysteine  (cytosol)
   Genes: CAC0390

71. O-acetylserine sulfhydrylase, EC 2.5.1.47, 2.5.1.65
   O-Acetyl-L-serine + Hydrogen sulfide -> Acetate + L-Cysteine  (cytosol)
   Genes: CAC0931 or CAC2235 or CAC0102 or CAC2783

72. phosphoglycerate dehydrogenase, EC 1.1.1.95
   3-Phospho-D-glycerate + NAD+ -> H+ + NADH + 3-Phosphohydroxypyruvate  (cytosol)
   Genes: CAC0015 or CAC0089 or CAC0365

73. ATP phosphoribosyltransferase, EC 2.4.2.17
   ATP + 5-Phospho-alpha-D-ribose 1-diphosphate -> Diphosphate + 1-(5-Phosphoribosyl)-ATP  (cytosol)
   Genes: CAC0936

74. phosphoribosyl-ATP pyrophosphatase, EC 3.6.1.31
   H2O + 1-(5-Phosphoribosyl)-ATP -> H+ + Diphosphate + 1-(5-Phosphoribosyl)-AMP  (cytosol)
   Genes: CAC0943

75. phosphoribosyl-AMP cyclohydrolase, EC 3.5.4.19
   H2O + 1-(5-Phosphoribosyl)-AMP -> 1-(5-Phosphoribosyl)-5-[(5-phosphoribosylamino)methylideneamino]imidazole-4-carboxamide  (cytosol)
   Genes: CAC0942

76. 1-(5-phosphoribosyl)-5-[(5-phosphoribosylamino)methylideneamino)imidazole-4-carboxamide isomerase (irreversible)
   1-(5-Phosphoribosyl)-5-[(5-phosphoribosylamino)methylideneamino]imidazole-4-carboxamide -> 5-[(5-phospho-1-deoxyribulos-1-ylamino)methylideneamino]-1-(5-phosphoribosyl)imidazole-4-carboxamide  (cytosol)
   Genes: CAC0940

77. Cystathionine gamma-synthase
   O-Acetyl-L-homoserine + L-Selenocysteine -> H+ + Acetate + Selenocystathionine  (cytosol)
   Genes: CAC0390

78. L-Arogenate hydro-lyase
   L-Arogenate -> H2O + CO2 + Phenyl acetate  (cytosol)
   Genes: CAC0217

79. KDPH synthase
   H2O + Phosphoenolpyruvate + D-Erythrose 4-phosphate -> Phosphate + 2-Dehydro-3-deoxy-D-arabino-heptonate 7-phosphate  (cytosol)
   Genes: CAC0892

80. 3-dehydroquinate synthase, EC 4.2.3.4
   2-Dehydro-3-deoxy-D-arabino-heptonate 7-phosphate -> Phosphate + 3-Dehydroquinate  (cytosol)
   Genes: CAC0894

81. 3-dehydroquinate dehydratase
   3-Dehydroquinate <-> H2O + 3-Dehydroshikimate  (cytosol)
   Genes: CAC0899

82. shikimate dehydrogenase
   H+ + NADPH + 3-Dehydroshikimate <-> NADP+ + Shikimate  (cytosol)
   Genes: CAC0897

83. shikimate kinase, EC 2.7.1.71
   ATP + Shikimate -> ADP + H+ + Shikimate 5-phosphate  (cytosol)
   Genes: CAC0898

84. 3-phosphoshikimate 1-carboxyvinyltransferase, EC 2.5.1.19
   Phosphoenolpyruvate + Shikimate 5-phosphate <-> Phosphate + 5-O-(1-Carboxyvinyl)-3-phosphoshikimate  (cytosol)
   Genes: CAC0895

85. chorismate synthase, EC 4.2.3.5
   5-O-(1-Carboxyvinyl)-3-phosphoshikimate -> Phosphate + chorismate  (cytosol)
   Genes: CAC0896

86. chorismate mutase, EC 5.4.99.5
   chorismate -> Prephenate  (cytosol)
   Genes: CAC1234

87. prephenate dehydrogenase, EC 1.3.1.12
   NAD+ + Prephenate -> NADH + CO2 + 3-(4-Hydroxyphenyl)pyruvate  (cytosol)
   Genes: CAC0893

88. prephenate dehydratase, EC 4.2.1.51, 4.2.1.91
   H+ + Prephenate -> H2O + CO2 + Phenylpyruvate  (cytosol)
   Genes: CAC0217

89. succinyl-diaminopimelate desuccinylase, EC 3.5.1.18
   H2O + N-Succinyl-LL-2,6-diaminoheptanedioate -> LL-2,6-Diaminoheptanedioate + Succinate  (cytosol)
   Genes: CAC2723

90. diaminopimelate epimerase, EC 5.1.1.7
   LL-2,6-Diaminoheptanedioate <-> meso-2,6-Diaminoheptanedioate  (cytosol)
   Genes: CAC2624

91. diaminopimelate decarboxylase, EC 4.1.1.20
   H+ + meso-2,6-Diaminoheptanedioate -> CO2 + L-Lysine  (cytosol)
   Genes: CAC0608

92. S-ribosylhomocysteine cleavage enzyme, EC 4.4.1.21
   S-Ribosyl-L-homocysteine -> L-Homocysteine + 4,5-dihydroxy-2,3-pentanedione  (cytosol)
   Genes: CAC2942

Genes: CAC0278, CAC1810, CAC0930, CAC0391, CAC0998, CAC3604, CAC3170, CAC1819, CAC0221, CAC1715, CAC1001, CAC2832, CAC2388, CAC0898, CAC0896, CAC0893, CAC3160, CAC0894, CAC3158, CAC3157, CAC3163, CAC3162, CAC3161, CAC0899, CAC3159, CAC0895, CAC1235, CAC0999, CAC2243, CAC2249, CAC2624, CAC2378, CAC3600, CAC2379, CAC0608, CAC3201, CAC1825, CAC0022, CAC0568, CAC0291, CAC0578, CAC2658, CAC3253, CAC0974, CAC0973, CAC0316, CAC3252, CAC0764, CAC1674, CAC1673, CAC3254, CAC0737, CAC2390, CAC2391, CAC3020, CAC0091, CAC3171, CAC1479, CAC2226, CAC3172, CAC3173, CAC0687, CAC2264, CAC0015, CAC0089, CAC0365, CAC0937, CAC0943, CAC0942, CAC0936, CAC3031, CAC0938, CAC0940, CAC3053, CAC2727, CAC0390, CAC0375, CAC2380, CAC0897, CAC0217, CAC1234, CAC0892, CAC2389, CAC0260, CAC0939, CAC0941, CAC3176, CAC3169, CAC3652, CAC0931, CAC2235, CAC0102, CAC2783, CAC2723, CAC2942

Subsystem: Amino acid biosynthesis